Squalene and cholesterol synthesis in Escherichia coli ABU 83972
Subsystem of AGORA2 Escherichia coli ABU 83972, a genome-scale metabolic model of Escherichia coli ABU 83972, version 2.01. It holds 4 reactions and 7 genes.

- (R)-5-Diphosphomevalonate + ATP → ADP + Carbon dioxide + Isopentenyl diphosphate + hydrogenphosphate in the cytosol. Diphosphomevalonate Decarboxylase, Cytosol, encoded by WP_000137653.1.
- Isopentenyl diphosphate ⇌ Dimethylallyl diphosphate in the cytosol. Isopentenyl-Diphosphate D-Isomerase (EC 5.3.3.2), encoded by WP_001192799.1 or ECABU_RS16010.
- Farnesyl diphosphate ⇌ alpha-Farnesene + Diphosphate in the cytosol. (2E,6E)-farnesyl-diphosphate diphosphate-lyase(alpha-farnesene-forming), encoded by ECABU_RS13485 or WP_001297933.1.
- ATP + (R)-mevalonate → (R)-5-phosphonatomevalonate(3-) + ADP + proton in the cytosol. Mevalonate Kinase (ATP) Cytosol, encoded by WP_000559090.1 or WP_001219315.1.